# Metabolic pathways - Chelativorans sp. AA-79 (part 8 of 9)
KEGG pathway chea01100
Organism: Chelativorans sp. AA-79 (Prokaryotes > Bacteria > Alphaproteobacteria > Chelativorans)
Projected from a reference pathway through KEGG orthologs, so not all of it need apply to this organism.

## Further reactions
- Nicotinate D-ribonucleoside <=> Nicotinate. Nicotinate D-ribonucleoside + Orthophosphate <=> Nicotinate + alpha-D-Ribose 1-phosphate + H+ (R02295, EC 2.4.2.1). Catalysed by purine-nucleoside phosphorylase: PVE73_00680, PVE73_22660.
- NAD+ <=> NADP+. ATP + NAD+ <=> ADP + NADP+ (R00104, EC 2.7.1.23). Catalysed by NAD+ kinase: PVE73_14255.
- NAD+ <=> Nicotinamide. NAD+ + Histone N6-acetyl-L-lysine + H2O <=> Nicotinamide + Histone-L-lysine + O-Acetyl-ADP-ribose + H+ (R10633, EC 2.3.1.286). Catalysed by NAD-dependent protein deacetylase/lipoamidase: cobB (PVE73_17250).
- NAD+ <=> Nicotinamide. NAD+ + Protein N6-acetyl-L-lysine + H2O <=> Nicotinamide + Protein lysine + O-Acetyl-ADP-ribose + H+ (R10634, EC 2.3.1.286). Catalysed by NAD-dependent protein deacetylase/lipoamidase: cobB.
- NAD+ <=> NADP+. NADPH + NAD+ + H+ <=> NADP+ + NADH + H+ (R13176, EC 7.1.1.1). Catalysed by proton-translocating NAD(P)+ transhydrogenase subunit alpha: PVE73_04440, PVE73_04445; proton-translocating NAD(P)+ transhydrogenase subunit beta: PVE73_04435.
- dGDP <=> dGTP. dGTP + Pyruvate <=> dGDP + Phosphoenolpyruvate (R01858, EC 2.7.1.40). Catalysed by pyruvate kinase: pyk.
- dGDP <=> dGMP. ATP + dGMP <=> ADP + dGDP (R02090, EC 2.7.4.8). Catalysed by guanylate kinase: gmk.
- dCDP <=> dCMP. ATP + dCMP <=> ADP + dCDP (R01665, EC 2.7.4.25). Catalysed by CMP/dCMP kinase: cmk.
- 4-Methyl-2-oxopentanoate <=> L-Leucine. L-Leucine + H2O + NAD+ <=> 4-Methyl-2-oxopentanoate + Ammonia + NADH + H+ (R01088, EC 1.4.1.9). Catalysed by leucine dehydrogenase: PVE73_02935.
- Links Enzyme N6-(lipoyl)lysine + 4-Methyl-2-oxopentanoate and [Dihydrolipoyllysine-residue (2-methylpropanoyl)transferase] S-(3-methylbutanoyl)dihydrolipoyllysine. 4-Methyl-2-oxopentanoate + Enzyme N6-(lipoyl)lysine <=> [Dihydrolipoyllysine-residue (2-methylpropanoyl)transferase] S-(3-methylbutanoyl)dihydrolipoyllysine + CO2 (R01702, EC 1.2.4.4). Catalysed by 2-oxoisovalerate dehydrogenase E1 component: PVE73_21595.
- L-Alanine <=> Pyruvate. L-Alanine + NAD+ + H2O <=> Pyruvate + Ammonia + NADH + H+ (R00396, EC 1.4.1.1). Catalysed by alanine dehydrogenase: ald (PVE73_14875).
- L-Alanine <=> D-Alanine (R00401, EC 5.1.1.1). Catalysed by alanine racemase: alr (PVE73_16165).
- 2,3-Dihydroxytoluene <=> 2-Hydroxy-6-keto-2,4-heptadienoate. 2,3-Dihydroxytoluene + Oxygen <=> 2-Hydroxy-6-keto-2,4-heptadienoate (R04089, EC 1.13.11.2). Catalysed by catechol 2,3-dioxygenase: PVE73_12385.
- Formate <=> CO2. Formate + NAD+ <=> H+ + CO2 + NADH (R00519, EC 1.17.1.9). Catalysed by formate dehydrogenase major subunit: fdhF (PVE73_00465); formate dehydrogenase iron-sulfur subunit: PVE73_00460; formate dehydrogenase subunit delta: PVE73_00475; formate dehydrogenase subunit gamma: PVE73_00455.
- Formyl-CoA + Oxalate <=> Oxalyl-CoA + Formate. Formyl-CoA + Oxalate <=> Formate + Oxalyl-CoA (R07290, EC 2.8.3.16). Catalysed by formyl-CoA transferase: PVE73_27595.
- L-Citrulline <=> L-Arginine. L-Arginine + H2O <=> L-Citrulline + Ammonia (R00552, EC 3.5.3.6). Catalysed by arginine deiminase: arcA (PVE73_07405), arcA (PVE73_07800).
- 4-Guanidinobutanamide <=> 4-Guanidinobutanoate. 4-Guanidinobutanamide + H2O <=> 4-Guanidinobutanoate + Ammonia (R03180, EC 3.5.1.4). Catalysed by amidase: PVE73_05345, PVE73_21575.
- D-Arginine <=> 5-Guanidino-2-oxopentanoate. D-Arginine + 2-Oxo acid <=> 5-Guanidino-2-oxopentanoate + D-Amino acid (R02924, EC 2.6.1.21). Catalysed by D-alanine transaminase: PVE73_13590.
- L-Arginine <=> 5-Guanidino-2-oxopentanoate. L-Arginine + Pyruvate <=> 5-Guanidino-2-oxopentanoate + L-Alanine (R08197, EC 2.6.1.84). Catalysed by arginine:pyruvate transaminase: PVE73_11035.
- L-Arginine <=> 5-Guanidino-2-oxopentanoate. L-Arginine + H2O + Oxygen <=> 5-Guanidino-2-oxopentanoate + Ammonia + Hydrogen peroxide (R11604, EC 1.4.3.25). Catalysed by L-arginine oxidase: PVE73_11645.
- L-Arginine <=> Octopine. Octopine + H2O + Acceptor <=> L-Arginine + Pyruvate + Reduced acceptor (R12707). Catalysed by octopine oxidase subunit A: PVE73_19650; octopine oxidase subunit B: PVE73_19690.
- Indole <=> L-Tryptophan. L-Serine + Indole <=> L-Tryptophan + H2O (R00674, EC 4.2.1.20). Catalysed by tryptophan synthase alpha chain: trpA; tryptophan synthase beta chain: trpB.
- Pyridoxal phosphate <=> Pyridoxamine phosphate. Pyridoxamine phosphate + H2O + Oxygen <=> Pyridoxal phosphate + Ammonia + Hydrogen peroxide (R00277, EC 1.4.3.5). Catalysed by pyridoxamine 5'-phosphate oxidase: pdxH.
- Pyridoxamine phosphate <=> Pyridoxamine. ATP + Pyridoxamine <=> ADP + Pyridoxamine phosphate (R02493, EC 2.7.1.35). Catalysed by pyridoxine kinase: pdxY.
- D-Gluconic acid <=> D-Glucono-1,5-lactone. D-Glucono-1,5-lactone + H2O <=> D-Gluconic acid (R01519, EC 3.1.1.17). Catalysed by gluconolactonase: PVE73_22195.
- D-Glucono-1,5-lactone <=> beta-D-Glucose. beta-D-Glucose + NAD+ <=> D-Glucono-1,5-lactone + NADH + H+ (R01520, EC 1.1.1.47). Catalysed by glucose 1-dehydrogenase: PVE73_15550.
- D-Glucono-1,5-lactone <=> beta-D-Glucose. beta-D-Glucose + NADP+ <=> D-Glucono-1,5-lactone + NADPH + H+ (R01521, EC 1.1.1.47). Catalysed by glucose 1-dehydrogenase: PVE73_15550.
- D-Glucono-1,5-lactone <=> D-Glucose. D-Glucose + Ubiquinone <=> D-Glucono-1,5-lactone + Ubiquinol (R06620, EC 1.1.5.2). Catalysed by quinoprotein glucose dehydrogenase: PVE73_00700, PVE73_06700, PVE73_22135.
- D-Gluconic acid <=> 6-Phospho-D-gluconate. ATP + D-Gluconic acid <=> ADP + 6-Phospho-D-gluconate (R01737, EC 2.7.1.12). Catalysed by gluconokinase: PVE73_22200.
- 2-Dehydro-3-deoxy-D-gluconate <=> (4S)-4,6-Dihydroxy-2,5-dioxohexanoate. 2-Dehydro-3-deoxy-D-gluconate + NAD+ <=> (4S)-4,6-Dihydroxy-2,5-dioxohexanoate + NADH + H+ (R01542, EC 1.1.1.127). Catalysed by 2-dehydro-3-deoxy-D-gluconate 5-dehydrogenase: kduD (PVE73_22375), PVE73_27405.
- O-Phospho-L-serine <=> L-Cysteine. O-Phospho-L-serine + Hydrogen sulfide <=> L-Cysteine + Orthophosphate (R07274, EC 2.5.1.47). Catalysed by cysteine synthase: PVE73_14915, cysK.
- 3-Phosphonopyruvate <=> Pyruvate. 3-Phosphonopyruvate + H2O <=> Pyruvate + Orthophosphate (R08200, EC 3.11.1.3). Catalysed by phosphonopyruvate hydrolase: PVE73_13740.
- Thymine <=> Thymidine. Thymidine + Orthophosphate <=> Thymine + 2-Deoxy-D-ribose 1-phosphate (R01570, EC 2.4.2.4). Catalysed by thymidine phosphorylase: deoA (PVE73_00685).
- dTTP <=> dTMP. dTTP + H2O <=> dTMP + Diphosphate (R11323, EC 3.6.1.9, 3.6.1.-). Catalysed by nucleoside triphosphate diphosphatase: mazG; nucleoside triphosphate pyrophosphatase: PVE73_01140, PVE73_22495.
- Thymidine <=> dTMP. dTMP + H2O <=> Thymidine + Orthophosphate (R01569, EC 3.1.3.5, 3.1.3.89). Catalysed by 5'/3'-nucleotidase: surE; 5'-nucleotidase: PVE73_16305; 5'-nucleotidase / UDP-sugar diphosphatase: PVE73_05240.
- 3-Hydroxypimeloyl-CoA <=> 3-Oxopimeloyl-CoA. 3-Hydroxypimeloyl-CoA + NAD+ <=> 3-Oxopimeloyl-CoA + NADH + H+ (R05305, EC 1.1.1.35). Catalysed by 3-hydroxyacyl-CoA dehydrogenase / enoyl-CoA hydratase / 3-hydroxybutyryl-CoA epimerase: PVE73_10995, PVE73_24100; 3-hydroxyacyl-CoA dehydrogenase: PVE73_22005, PVE73_23850.
- Biotin <=> Biotinyl-5'-AMP. ATP + Biotin <=> Diphosphate + Biotinyl-5'-AMP (R01074, EC 6.3.4.15). Catalysed by BirA family transcriptional regulator, biotin operon repressor / biotin---[acetyl-CoA-carboxylase] ligase: PVE73_15660.
- Biotinyl-5'-AMP <=> Holo-[carboxylase]. Biotinyl-5'-AMP + Apo-[carboxylase] <=> AMP + Holo-[carboxylase] (R05145, EC 6.3.4.15). Catalysed by BirA family transcriptional regulator, biotin operon repressor / biotin---[acetyl-CoA-carboxylase] ligase: PVE73_15660.
- (S)-Allantoin <=> (R)(-)-Allantoin (R03925, EC 5.1.99.3). Catalysed by allantoin racemase: PVE73_24350.
- Allantoate <=> (S)-Ureidoglycine. Allantoate + H2O <=> (S)-Ureidoglycine + Ammonia + CO2 (R02423, EC 3.5.3.9). Catalysed by allantoate deiminase: PVE73_19340.
- (S)-Ureidoglycine <=> (S)-Ureidoglycolate. (S)-Ureidoglycine + H2O <=> (S)-Ureidoglycolate + Ammonia (R05554, EC 3.5.3.26). Catalysed by (S)-ureidoglycine aminohydrolase: PVE73_04180.
- (S)-Ureidoglycolate <=> Urea. (S)-Ureidoglycolate <=> Glyoxylate + Urea (R00776, EC 4.3.2.3). Catalysed by ureidoglycolate lyase: PVE73_04185.
- Urea <=> Urea-1-carboxylate. ATP + Urea + HCO3- <=> ADP + Orthophosphate + Urea-1-carboxylate (R00774, EC 6.3.4.6). Catalysed by urea/guanidine carboxylase: PVE73_13830.
- Urea-1-carboxylate <=> CO2. Urea-1-carboxylate + H2O <=> 2 CO2 + 2 Ammonia (R00005, EC 3.5.1.54). Catalysed by allophanate hydrolase: atzF (PVE73_07110).
- Urea <=> HCO3-. Urea + 2 H2O <=> HCO3- + 2 Ammonia (R13420, EC 3.5.1.5). Catalysed by urease subunit alpha: PVE73_04645, ureC (PVE73_05555); urease subunit beta: PVE73_04640, PVE73_05560; urease subunit gamma: PVE73_04635, PVE73_05570.
- HCO3- <=> CO2. HCO3- + H+ <=> CO2 + H2O (R10092, EC 4.2.1.1). Catalysed by carbonic anhydrase: PVE73_02850; carbonic anhydrase: PVE73_19535.
- alpha-Maltose 1-phosphate <=> Amylose. alpha-Maltose 1-phosphate + Amylose(n) <=> Orthophosphate + Amylose(n+2) (R09994, EC 2.4.99.16). Catalysed by starch synthase (maltosyl-transferring): PVE73_05580.
- Starch <=> Dextrin. Starch <=> Dextrin + Maltose (R02112, EC 3.2.1.1). Catalysed by maltose alpha-D-glucosyltransferase / alpha-amylase: PVE73_00760, treS (PVE73_05585).
- Maltodextrin <=> Maltose. Maltodextrin + H2O <=> Maltose (R11262, EC 3.2.1.1). Catalysed by maltose alpha-D-glucosyltransferase / alpha-amylase: PVE73_00760, treS.
- Maltose <=> D-Glucose. Maltose + H2O <=> 2 D-Glucose (R00028, EC 3.2.1.20). Catalysed by alpha-glucosidase: PVE73_00755.
- Maltose <=> alpha,alpha-Trehalose (R01557, EC 5.4.99.16). Catalysed by maltose alpha-D-glucosyltransferase / alpha-amylase: PVE73_00760, treS.
- Maltose <=> D-Glucose. Amylose + n D-Glucose <=> n Maltose (R05196, EC 2.4.1.25). Catalysed by 4-alpha-glucanotransferase: malQ.
- S-Adenosyl-L-homocysteine <=> S-Inosyl-L-homocysteine. S-Adenosyl-L-homocysteine + H2O <=> S-Inosyl-L-homocysteine + Ammonia (R00193, EC 3.5.4.28). Catalysed by 5-methylthioadenosine/S-adenosylhomocysteine deaminase: PVE73_06560, PVE73_09120.
- 4a-Hydroxytetrahydrobiopterin <=> Dihydrobiopterin. 4a-Hydroxytetrahydrobiopterin <=> Dihydrobiopterin + H2O (R04734, EC 4.2.1.96). Catalysed by 4a-hydroxytetrahydrobiopterin dehydratase: PVE73_02460.
- Tetrahydrobiopterin <=> 7,8-Dihydrobiopterin. Tetrahydrobiopterin + NADP+ <=> 7,8-Dihydrobiopterin + NADPH + H+ (R11765, EC 1.5.1.3). Catalysed by dihydrofolate reductase: PVE73_10825.
- (S)-3-Sulfolactate <=> 3-Sulfopyruvate. (S)-3-Sulfolactate + NAD+ <=> 3-Sulfopyruvate + NADH + H+ (R05693, EC 1.1.1.310). Catalysed by (S)-sulfolactate dehydrogenase: PVE73_02265.
- (2R)-3-Sulfolactate <=> 3-Sulfopyruvate. (2R)-3-Sulfolactate + NADP+ <=> 3-Sulfopyruvate + NADPH + H+ (R07137, EC 1.1.1.338). Catalysed by (2R)-3-sulfolactate dehydrogenase (NADP+): PVE73_02260.
- (2R)-3-Sulfolactate <=> Pyruvate. (2R)-3-Sulfolactate <=> Pyruvate + HSO3- (R07633, EC 4.4.1.24). Catalysed by (2R)-sulfolactate sulfo-lyase subunit alpha: PVE73_02290; (2R)-sulfolactate sulfo-lyase subunit beta: PVE73_02285.
- Ectoine <=> 5-Hydroxyectoine. Ectoine + 2-Oxoglutarate + Oxygen <=> 5-Hydroxyectoine + Succinate + CO2 (R08050, EC 1.14.11.55). Catalysed by ectoine hydroxylase: thpD (PVE73_22160).
- Galactosylceramide <=> Sulfatide. Sulfatide + H2O <=> Galactosylceramide + Sulfate (R04856, EC 3.1.6.1). Catalysed by arylsulfatase: PVE73_25870.
- Reduced FMN <=> Prenylated FMNH2. Dimethylallyl phosphate + Reduced FMN <=> Prenylated FMNH2 + Orthophosphate (R11225, EC 2.5.1.129). Catalysed by flavin prenyltransferase: PVE73_21295.
- 2-Hydroxyhepta-2,4-dienedioate <=> 2,4-Dihydroxyhept-2-enedioate. 2-Hydroxyhepta-2,4-dienedioate + H2O <=> 2,4-Dihydroxyhept-2-enedioate (R06897, EC 4.2.1.-). Catalysed by 2-oxo-hept-3-ene-1,7-dioate hydratase: hpaH (PVE73_26220).
- 2-Oxohept-3-enedioate <=> 2,4-Dihydroxyhept-2-enedioate. 2-Oxohept-3-enedioate + H2O <=> 2,4-Dihydroxyhept-2-enedioate (R04132, EC 4.2.1.-). Catalysed by 2-oxo-hept-3-ene-1,7-dioate hydratase: hpaH.
- S-(Hydroxymethyl)glutathione <=> S-Formylglutathione. S-(Hydroxymethyl)glutathione + NAD+ <=> S-Formylglutathione + NADH + H+ (R06983, EC 1.1.1.284). Catalysed by S-(hydroxymethyl)glutathione dehydrogenase / alcohol dehydrogenase: PVE73_05620.
- D-Galacturonate <=> D-Galactaro-1,5-lactone. D-Galacturonate + NAD+ <=> D-Galactaro-1,5-lactone + NADH + H+ (R10841, EC 1.1.1.203). Catalysed by uronate dehydrogenase: PVE73_05660.
- Molybdoenzyme molybdenum cofactor <=> Guanylyl molybdenum cofactor. Molybdoenzyme molybdenum cofactor + GTP <=> Guanylyl molybdenum cofactor + Diphosphate (R11581, EC 2.7.7.77). Catalysed by molybdenum cofactor guanylyltransferase: mobA (PVE73_13930).
- Molybdoenzyme molybdenum cofactor <=> Cytidylyl molybdenum cofactor. Molybdoenzyme molybdenum cofactor + CTP <=> Cytidylyl molybdenum cofactor + Diphosphate (R11582, EC 2.7.7.76). Catalysed by molybdenum cofactor cytidylyltransferase: PVE73_12440.
- 5-Oxoproline <=> L-Glutamate. ATP + 5-Oxoproline + 2 H2O <=> ADP + Orthophosphate + L-Glutamate (R00251, EC 3.5.2.9). Catalysed by 5-oxoprolinase (ATP-hydrolysing): PVE73_10565; 5-oxoprolinase (ATP-hydrolysing) subunit A: PVE73_13845.
- Propanoate <=> Propanoyl-CoA. ATP + Propanoate + CoA <=> AMP + Diphosphate + Propanoyl-CoA (R00925, EC 6.2.1.1, 6.2.1.17). Catalysed by acetyl-CoA synthetase: acs; propionyl-CoA synthetase: PVE73_01980.
- Propanoate <=> Propanoyl phosphate. ATP + Propanoate <=> ADP + Propanoyl phosphate (R01353, EC 2.7.2.1). Catalysed by acetate kinase: PVE73_07830.
- D-Tagatose 6-phosphate <=> D-Tagatose 1,6-bisphosphate. D-Tagatose 6-phosphate + ATP <=> D-Tagatose 1,6-bisphosphate + ADP (R03236, EC 2.7.1.11). Catalysed by 6-phosphofructokinase 2: PVE73_07275; ATP-dependent phosphofructokinase / diphosphate-dependent phosphofructokinase: PVE73_01200.
- D-Tagatose 1,6-bisphosphate <=> D-Glyceraldehyde 3-phosphate. D-Tagatose 1,6-bisphosphate <=> Glycerone phosphate + D-Glyceraldehyde 3-phosphate (R01069, EC 4.1.2.40). Catalysed by tagatose 1,6-diphosphate aldolase: PVE73_02380, PVE73_06495; D-tagatose-1,6-bisphosphate aldolase subunit GatZ/KbaZ: PVE73_06530.
- D-Tagatose 6-phosphate <=> D-Tagatose 1,6-bisphosphate. CTP + D-Tagatose 6-phosphate <=> CDP + D-Tagatose 1,6-bisphosphate (R03237, EC 2.7.1.11). Catalysed by 6-phosphofructokinase 2: PVE73_07275.
- D-Tagatose 6-phosphate <=> D-Tagatose 1,6-bisphosphate. UTP + D-Tagatose 6-phosphate <=> UDP + D-Tagatose 1,6-bisphosphate (R03238, EC 2.7.1.11). Catalysed by 6-phosphofructokinase 2: PVE73_07275.
- D-Tagatose 6-phosphate <=> D-Tagatose 1,6-bisphosphate. ITP + D-Tagatose 6-phosphate <=> IDP + D-Tagatose 1,6-bisphosphate (R03239, EC 2.7.1.11). Catalysed by 6-phosphofructokinase 2: PVE73_07275.
- myo-Inositol 4-phosphate <=> myo-Inositol. myo-Inositol 4-phosphate + H2O <=> myo-Inositol + Orthophosphate (R01186, EC 3.1.3.25). Catalysed by myo-inositol-1(or 4)-monophosphatase: PVE73_03180, PVE73_19270, PVE73_20465.
- Glycerone <=> Glycerone phosphate. Phosphoenolpyruvate + Glycerone <=> Pyruvate + Glycerone phosphate (R01012, EC 2.7.1.121). Catalysed by phosphoenolpyruvate---glycerone phosphotransferase subunit DhaK: PVE73_14035; phosphoenolpyruvate---glycerone phosphotransferase subunit DhaL: PVE73_14030.
- 4-Aminobutyraldehyde <=> 4-Aminobutanoate. 4-Aminobutyraldehyde + NADP+ + H2O <=> 4-Aminobutanoate + NADPH + H+ (R01986, EC 1.2.1.3). Catalysed by aldehyde dehydrogenase (NAD+): PVE73_22225, PVE73_22615, PVE73_23460.
- 4-Aminobutyraldehyde <=> 4-Aminobutanoate. 4-Aminobutyraldehyde + NAD+ + H2O <=> 4-Aminobutanoate + NADH + H+ (R02549, EC 1.2.1.3). Catalysed by aldehyde dehydrogenase (NAD+): PVE73_22225, PVE73_22615, PVE73_23460.
- Carboxyspermidine <=> Spermidine. Carboxyspermidine <=> Spermidine + CO2 (R09081, EC 4.1.1.96). Catalysed by carboxynorspermidine decarboxylase: PVE73_08740.
- 3,4-Dihydroxymandelaldehyde <=> 3,4-Dihydroxyphenylethyleneglycol. 3,4-Dihydroxyphenylethyleneglycol + NAD+ <=> 3,4-Dihydroxymandelaldehyde + NADH + H+ (R04880, EC 1.1.1.1). Catalysed by alcohol dehydrogenase: PVE73_11195; S-(hydroxymethyl)glutathione dehydrogenase / alcohol dehydrogenase: PVE73_05620.
- Creatinine <=> Creatine. Creatinine + H2O <=> Creatine (R01884, EC 3.5.2.10). Catalysed by creatinine amidohydrolase: PVE73_01360, PVE73_04110, PVE73_21875, PVE73_25335.
- N-Methylhydantoin <=> N-Carbamoylsarcosine. ATP + N-Methylhydantoin + 2 H2O <=> ADP + Orthophosphate + N-Carbamoylsarcosine (R03187, EC 3.5.2.14). Catalysed by N-methylhydantoinase A: PVE73_02175, PVE73_07525, PVE73_08970, PVE73_18165, PVE73_19670, PVE73_23055, PVE73_24460; N-methylhydantoinase B: PVE73_02180, PVE73_07530, PVE73_08965, PVE73_18160, PVE73_19665, PVE73_23050, PVE73_24455.
- L-Glutamate 5-semialdehyde <=> L-Glutamate. L-Glutamate 5-semialdehyde + NAD+ + H2O <=> L-Glutamate + NADH + H+ (R00245, EC 1.2.1.88). Catalysed by RHH-type transcriptional regulator, proline utilization regulon repressor / proline dehydrogenase / delta 1-pyrroline-5-carboxylate dehydrogenase: putA.
- 3'-Phosphoadenylyl sulfate <=> Adenylyl sulfate. 3'-Phosphoadenylyl sulfate + H2O <=> Adenylyl sulfate + Orthophosphate (R00508, EC 3.1.3.7). Catalysed by 3'(2'), 5'-bisphosphate nucleotidase: cysQ (PVE73_17020).
- Parapyruvate <=> Pyruvate. Parapyruvate <=> 2 Pyruvate (R00008, EC 4.1.3.17). Catalysed by 4-hydroxy-4-methyl-2-oxoglutarate aldolase: PVE73_06155.
- Galactitol <=> D-Tagatose. Galactitol + NAD+ <=> D-Tagatose + NADH + H+ (R02928, EC 1.1.1.16). Catalysed by galactitol 2-dehydrogenase / sorbitol dehydrogenase: PVE73_06080.
- D-Tagatose <=> D-Tagatose 6-phosphate. ATP + D-Tagatose <=> ADP + D-Tagatose 6-phosphate (R02927, EC 2.7.1.101). Catalysed by tagatose kinase: PVE73_06525.
- D-Galactose <=> D-Galactono-1,4-lactone. D-Galactose + NAD+ <=> D-Galactono-1,4-lactone + NADH + H+ (R01094, EC 1.1.1.48). Catalysed by D-galactose 1-dehydrogenase: PVE73_16980; galactose dehydrogenase: PVE73_00525.
- D-Galactose <=> D-Galactono-1,4-lactone. D-Galactose + NADP+ <=> D-Galactono-1,4-lactone + NADPH + H+ (R01097, EC 1.1.1.120, 1.1.1.48). Catalysed by D-galactose 1-dehydrogenase: PVE73_16980; galactose dehydrogenase: PVE73_00525.
- Arabinan <=> L-Arabinose. Arabinan + H2O <=> Arabinan + L-Arabinose (R01762, EC 3.2.1.55). Catalysed by alpha-L-arabinofuranosidase: PVE73_08420.
- Lactose <=> alpha-D-Glucose + D-Galactose. Lactose + H2O <=> alpha-D-Glucose + D-Galactose (R01678, EC 3.2.1.23). Catalysed by beta-galactosidase: PVE73_09235.
- sn-Glycerol 3-phosphate <=> Glycerone phosphate. sn-Glycerol 3-phosphate + NAD+ <=> Glycerone phosphate + NADH + H+ (R00842, EC 1.1.1.94). Catalysed by glycerol-3-phosphate dehydrogenase (NAD(P)+): PVE73_03075.
- sn-Glycerol 3-phosphate <=> Glycerone phosphate. sn-Glycerol 3-phosphate + NADP+ <=> Glycerone phosphate + NADPH + H+ (R00844, EC 1.1.1.94). Catalysed by glycerol-3-phosphate dehydrogenase (NAD(P)+): PVE73_03075.
- sn-Glycerol 3-phosphate <=> Glycerol. ATP + Glycerol <=> ADP + sn-Glycerol 3-phosphate (R00847, EC 2.7.1.30). Catalysed by glycerol kinase: glpK (PVE73_15015).
- sn-Glycerol 3-phosphate <=> Glycerone phosphate. sn-Glycerol 3-phosphate + FAD <=> Glycerone phosphate + FADH2 (R00848, EC 1.1.5.3). Catalysed by glycerol-3-phosphate dehydrogenase: glpD (PVE73_15050), PVE73_21665.
- sn-Glycerol 3-phosphate <=> 1-Acyl-sn-glycerol 3-phosphate. Acyl phosphate + sn-Glycerol 3-phosphate <=> 1-Acyl-sn-glycerol 3-phosphate + Orthophosphate (R12241, EC 2.3.1.275). Catalysed by acyl phosphate:glycerol-3-phosphate acyltransferase: plsY (PVE73_12710).
- N-Acetyl-D-glucosamine 6-phosphate <=> D-Glucosamine 6-phosphate. N-Acetyl-D-glucosamine 6-phosphate + H2O <=> D-Glucosamine 6-phosphate + Acetate (R02059, EC 3.5.1.25). Catalysed by N-acetylglucosamine-6-phosphate deacetylase: nagA (PVE73_04025), PVE73_22280.
- N-Acetyl-D-glucosamine 6-phosphate <=> N-Acetyl-D-mannosamine 6-phosphate (R02087, EC 5.1.3.9). Catalysed by N-acylglucosamine-6-phosphate 2-epimerase: PVE73_14160.
- N-Acetyl-D-glucosamine 6-phosphate <=> N-Acetylmuramic acid 6-phosphate. (R)-Lactate + N-Acetyl-D-glucosamine 6-phosphate <=> N-Acetylmuramic acid 6-phosphate + H2O (R08555, EC 4.2.1.126). Catalysed by N-acetylmuramic acid 6-phosphate etherase: murQ (PVE73_10100).
- 5-Dehydro-4-deoxy-D-glucuronate <=> (4S)-4,6-Dihydroxy-2,5-dioxohexanoate (R04383, EC 5.3.1.17). Catalysed by 4-deoxy-L-threo-5-hexosulose-uronate ketol-isomerase: kduI (PVE73_22370).
- 4-Deoxy-L-threo-hex-4-enopyranuronate <=> 5-Dehydro-4-deoxy-D-glucuronate (R13196, EC 4.2.99.25). Catalysed by unsaturated pyranuronate lyase: PVE73_09250, PVE73_22380.
- CDP-diacylglycerol <=> Phosphatidylglycerophosphate. CDP-diacylglycerol + sn-Glycerol 3-phosphate <=> CMP + Phosphatidylglycerophosphate (R01801, EC 2.7.8.5). Catalysed by CDP-diacylglycerol---glycerol-3-phosphate 3-phosphatidyltransferase: pgsA (PVE73_16005), pgsA (PVE73_21140).
- CDP-diacylglycerol + Phosphatidylglycerol <=> Cardiolipin. Phosphatidylglycerol + CDP-diacylglycerol <=> Cardiolipin + CMP (R02030, EC 2.7.8.41). Catalysed by cardiolipin synthase (CMP-forming): pgsA, PVE73_15935.
- D-Glucose 6-phosphate <=> D-Glucose. ATP + D-Glucose <=> ADP + D-Glucose 6-phosphate (R00299, EC 2.7.1.2). Catalysed by glucokinase: PVE73_00550, glk.
- D-Glucose 6-phosphate <=> D-Fructose 6-phosphate (R00771, EC 5.3.1.9). Catalysed by glucose-6-phosphate isomerase: pgi.
- D-Glucose 6-phosphate <=> 1D-myo-Inositol 3-phosphate (R07324, EC 5.5.1.4). Catalysed by myo-inositol-1-phosphate synthase: PVE73_05495.
- D-Ornithine <=> 5-Amino-2-oxopentanoic acid. D-Ornithine + 2-Oxo acid <=> 5-Amino-2-oxopentanoic acid + D-Amino acid (R02459, EC 2.6.1.21). Catalysed by D-alanine transaminase: PVE73_13590.
- Lactosylceramide <=> Glucosylceramide. Lactosylceramide + H2O <=> Glucosylceramide + D-Galactose (R03355, EC 3.2.1.23). Catalysed by beta-galactosidase: PVE73_09235.
- Glutathione <=> Cys-Gly. Glutathione + H2O <=> Cys-Gly + L-Glutamate (R00494, EC 3.4.19.13). Catalysed by gamma-glutamyltranspeptidase / glutathione hydrolase: ggt (PVE73_01430), ggt (PVE73_15610), PVE73_20215, PVE73_22975, ggt (PVE73_23775), PVE73_24405.
- Cys-Gly <=> Glycine + L-Cysteine. Cys-Gly + H2O <=> L-Cysteine + Glycine (R00899, EC 3.4.11.1, 3.4.11.2). Catalysed by leucyl aminopeptidase: PVE73_16055, PVE73_25210; aminopeptidase N: pepN (PVE73_16575).
- Glutathione <=> (5-L-Glutamyl)-L-amino acid. Glutathione + L-Amino acid <=> Cys-Gly + (5-L-Glutamyl)-L-amino acid (R01262, EC 2.3.2.2). Catalysed by gamma-glutamyltranspeptidase / glutathione hydrolase: ggt, PVE73_20215, PVE73_22975, PVE73_24405.
- Glutathione <=> R-S-Glutathione. RX + Glutathione <=> Halide + R-S-Glutathione (R03522, EC 2.5.1.18). Catalysed by glutathione S-transferase: PVE73_00575, PVE73_09825, PVE73_10350, PVE73_10465, PVE73_10925, PVE73_13200, PVE73_23190.
- R-S-Glutathione <=> R-S-Cysteinylglycine. R-S-Glutathione + H2O <=> R-S-Cysteinylglycine + L-Glutamate (R03916, EC 2.3.2.2). Catalysed by gamma-glutamyltranspeptidase / glutathione hydrolase: ggt, PVE73_20215, PVE73_22975, PVE73_24405.
- R-S-Cysteinylglycine <=> S-Substituted L-cysteine. R-S-Cysteinylglycine + H2O <=> S-Substituted L-cysteine + Glycine (R04951, EC 3.4.11.1, 3.4.11.2). Catalysed by leucyl aminopeptidase: PVE73_16055, PVE73_25210; aminopeptidase N: pepN.
- Glutathione disulfide <=> Glutathione. 2 Glutathione + NADP+ <=> Glutathione disulfide + NADPH + H+ (R00115, EC 1.8.1.7). Catalysed by glutathione reductase (NADPH): gor (PVE73_11905).
- Glutathione <=> 5-Oxoproline + Cys-Gly. Glutathione <=> Cys-Gly + 5-Oxoproline (R11861, EC 4.3.2.7). Catalysed by glutathione-specific gamma-glutamylcyclotransferase: PVE73_03585.
- Glutathione disulfide <=> Glutathione. 2 Glutathione + ROOH <=> Glutathione disulfide + H2O + ROH (R12578, EC 1.11.1.27). Catalysed by glutaredoxin/glutathione-dependent peroxiredoxin: PVE73_17180.
- L-Fuculose 1-phosphate <=> Glycerone phosphate. L-Fuculose 1-phosphate <=> Glycerone phosphate + (S)-Lactaldehyde (R02262, EC 4.1.2.17). Catalysed by L-fuculose-phosphate aldolase: PVE73_09590, PVE73_21885.
- L-Fucose <=> L-Fucono-1,5-lactone. L-Fucose + NAD+ <=> L-Fucono-1,5-lactone + NADH + H+ (R08926, EC 1.1.1.122). Catalysed by D-threo-aldose 1-dehydrogenase: PVE73_00495.
- Nitroalkane <=> Nitrite. Ethylnitronate + Oxygen + Reduced FMN <=> Acetaldehyde + Nitrite + FMN + H2O (R00025, EC 1.13.12.16). Catalysed by nitronate monooxygenase: PVE73_03610.
- 4-Carboxy-4-hydroxy-2-oxoadipate <=> Oxaloacetate. 4-Carboxy-4-hydroxy-2-oxoadipate <=> Oxaloacetate + Pyruvate (R00350, EC 4.1.3.17). Catalysed by 4-hydroxy-4-methyl-2-oxoglutarate aldolase: PVE73_06155.
- 4-Hydroxy-2-oxoglutarate <=> Glyoxylate. 4-Hydroxy-2-oxoglutarate <=> Pyruvate + Glyoxylate (R00470, EC 4.1.3.42). Catalysed by 2-dehydro-3-deoxyphosphogluconate aldolase / (4S)-4-hydroxy-2-oxoglutarate aldolase: PVE73_05280.
- L-Asparagine <=> L-Aspartate. L-Asparagine + H2O <=> L-Aspartate + Ammonia (R00485, EC 3.5.1.1). Catalysed by L-asparaginase: PVE73_13760; L-asparaginase / beta-aspartyl-peptidase: PVE73_25350.
- Formamide <=> Ammonia. Formamide + H2O <=> Formate + Ammonia (R00524, EC 3.5.1.49). Catalysed by formamidase: PVE73_07135.
- L-Asparagine <=> L-Aspartate. ATP + L-Aspartate + L-Glutamine + H2O <=> AMP + Diphosphate + L-Asparagine + L-Glutamate (R00578, EC 6.3.5.4). Catalysed by asparagine synthase (glutamine-hydrolysing): asnB (PVE73_06585), PVE73_19355.
- ITP <=> IMP. ITP + H2O <=> IMP + Diphosphate (R00720, EC 3.6.1.66). Catalysed by XTP/dITP diphosphohydrolase: rdgB; nucleoside triphosphate diphosphatase: mazG.
- ITP <=> IDP. ATP + IDP <=> ADP + ITP (R00722, EC 2.7.4.6). Catalysed by nucleoside-diphosphate kinase: ndk.
- Ethanol <=> Acetaldehyde. Ethanol + NAD+ <=> Acetaldehyde + NADH + H+ (R00754, EC 1.1.1.1). Catalysed by alcohol dehydrogenase: PVE73_11195; S-(hydroxymethyl)glutathione dehydrogenase / alcohol dehydrogenase: PVE73_05620.
- D-Sorbitol <=> D-Fructose. D-Sorbitol + NAD+ <=> D-Fructose + NADH + H+ (R00875, EC 1.1.1.14, 1.1.1.-). Catalysed by L-iditol 2-dehydrogenase: PVE73_23470; galactitol 2-dehydrogenase / sorbitol dehydrogenase: PVE73_06080.
- D-Ribose <=> D-Ribose 5-phosphate. ATP + D-Ribose <=> ADP + D-Ribose 5-phosphate (R01051, EC 2.7.1.15). Catalysed by ribokinase: PVE73_25655.
- O-Acetyl-L-homoserine <=> L-Homocysteine. O-Acetyl-L-homoserine + Hydrogen sulfide <=> L-Homocysteine + Acetate (R01287, EC 2.5.1.49). Catalysed by O-acetylhomoserine (thiol)-lyase: PVE73_12135.
- Acyl-[acyl-carrier protein] <=> trans-2,3-Dehydroacyl-[acyl-carrier protein]. Acyl-[acyl-carrier protein] + NADP+ <=> trans-2,3-Dehydroacyl-[acyl-carrier protein] + NADPH + H+ (R01404, EC 1.3.1.10). Catalysed by enoyl-[acyl-carrier protein] reductase I: fabI.
- 1,4-beta-D-Xylan <=> D-Xylose. D-Xylose + 1,4-beta-D-Xylan <=> 1,4-beta-D-Xylan + H2O (R01433, EC 3.2.1.37). Catalysed by xylan 1,4-beta-xylosidase: PVE73_20360.
- D-Xylonate <=> 2-Dehydro-3-deoxy-D-xylonate. D-Xylonate <=> 2-Dehydro-3-deoxy-D-xylonate + H2O (R02429, EC 4.2.1.82). Catalysed by xylonate dehydratase: PVE73_00035.
- D-Xylose <=> D-Xylulose (R01432, EC 5.3.1.5). Catalysed by xylose isomerase: xylA.
- Cob(I)alamin <=> Cobamide coenzyme. ATP + Cob(I)alamin <=> Triphosphate + Cobamide coenzyme (R01492, EC 2.5.1.17). Catalysed by cob(I)alamin adenosyltransferase: PVE73_03830.
- Deoxycytidine <=> dCMP. dCMP + H2O <=> Deoxycytidine + Orthophosphate (R01664, EC 3.1.3.5, 3.1.3.89). Catalysed by 5'/3'-nucleotidase: surE; 5'-nucleotidase: PVE73_16305; 5'-nucleotidase / UDP-sugar diphosphatase: PVE73_05240.
- Pyridoxal <=> Pyridoxine. Pyridoxine + NADP+ <=> Pyridoxal + NADPH + H+ (R01708, EC 1.1.1.65). Catalysed by pyridoxine 4-dehydrogenase: PVE73_19420.
- Pyridoxal <=> Pyridoxamine. Pyridoxamine + H2O + Oxygen <=> Pyridoxal + Ammonia + Hydrogen peroxide (R01710, EC 1.4.3.5). Catalysed by pyridoxamine 5'-phosphate oxidase: pdxH.
- Pyridoxal <=> Pyridoxine. Pyridoxine + Oxygen <=> Pyridoxal + Hydrogen peroxide (R01711, EC 1.4.3.5). Catalysed by pyridoxamine 5'-phosphate oxidase: pdxH.
- (R)-S-Lactoylglutathione <=> (R)-Lactate. (R)-S-Lactoylglutathione + H2O <=> Glutathione + (R)-Lactate (R01736, EC 3.1.2.6). Catalysed by hydroxyacylglutathione hydrolase: gloB (PVE73_03620), PVE73_17445.
